One subsystem of Path2Models BMID000000140941, a genome-scale metabolic model of Clostridium tetani (strain Massachusetts / E88): 1 reaction and 6 genes.
The model assigns no subsystems; reactions are grouped by the KEGG pathway of their KEGG reaction, so a group may be only a fragment of its pathway. Arrows are two-way because the pipeline did not curate directions.

1. R05506, EC 2.3.1.-, 2.3.1.16
   CoA + 3-oxo-3-phenylpropionyl-CoA <-> acetyl-CoA(4-) + benzoyl-CoA  (intracellular)
   Genes: CTC_RS00580 [CTC00144] or CTC_RS06060 [CTC01188] or CTC_RS06735 [CTC01310] or CTC_RS09405 [CTC01823] or CTC_RS09700 [CTC01890] or CTC_RS11625 [CTC02263]

Subsystem: Ethylbenzene degradation